1-acyl-sn-glycerol-3-phosphate acyltransferase alpha (gene AGPAT1, UniProt Q99943, HMDBP01581, locus 6p21.3); also called 1-AGP acyltransferase 1, 1-AGPAT 1, 1-acylglycerol-3-phosphate O-acyltransferase 1, LPAAT-alpha, Lysophosphatidic acid acyltransferase alpha, Protein G15 (part 69 of 96)

Organism: Homo sapiens

Pathways:
De Novo Triacylglycerol Biosynthesis TG(22:2(13Z,16Z)/22:1(13Z)/22:2(13Z,16Z)) (SMP25093); De Novo Triacylglycerol Biosynthesis TG(22:2(13Z,16Z)/22:1(13Z)/22:4(7Z,10Z,13Z,16Z)) (SMP25094); De Novo Triacylglycerol Biosynthesis TG(22:2(13Z,16Z)/22:1(13Z)/22:5(4Z,7Z,10Z,13Z,16Z)) (SMP25095); De Novo Triacylglycerol Biosynthesis TG(22:2(13Z,16Z)/22:1(13Z)/22:5(7Z,10Z,13Z,16Z,19Z)) (SMP25100); De Novo Triacylglycerol Biosynthesis TG(22:2(13Z,16Z)/22:1(13Z)/22:6(4Z,7Z,10Z,13Z,16Z,19Z)) (SMP25101); De Novo Triacylglycerol Biosynthesis TG(22:2(13Z,16Z)/22:2(13Z,16Z)/18:3(9Z,12Z,15Z)) (SMP25141); De Novo Triacylglycerol Biosynthesis TG(22:2(13Z,16Z)/22:2(13Z,16Z)/18:4(6Z,9Z,12Z,15Z)) (SMP25142); De Novo Triacylglycerol Biosynthesis TG(22:2(13Z,16Z)/22:2(13Z,16Z)/20:4(8Z,11Z,14Z,17Z)) (SMP25143); De Novo Triacylglycerol Biosynthesis TG(22:2(13Z,16Z)/22:2(13Z,16Z)/20:5(5Z,8Z,11Z,14Z,17Z)) (SMP25144); De Novo Triacylglycerol Biosynthesis TG(22:2(13Z,16Z)/22:2(13Z,16Z)/22:2(13Z,16Z)) (SMP25138); De Novo Triacylglycerol Biosynthesis TG(22:2(13Z,16Z)/22:2(13Z,16Z)/22:4(7Z,10Z,13Z,16Z)) (SMP25139); De Novo Triacylglycerol Biosynthesis TG(22:2(13Z,16Z)/22:2(13Z,16Z)/22:5(4Z,7Z,10Z,13Z,16Z)) (SMP25140); De Novo Triacylglycerol Biosynthesis TG(22:2(13Z,16Z)/22:2(13Z,16Z)/22:5(7Z,10Z,13Z,16Z,19Z)) (SMP25145); De Novo Triacylglycerol Biosynthesis TG(22:2(13Z,16Z)/22:2(13Z,16Z)/22:6(4Z,7Z,10Z,13Z,16Z,19Z)) (SMP25146); De Novo Triacylglycerol Biosynthesis TG(22:2(13Z,16Z)/22:4(7Z,10Z,13Z,16Z)/18:3(9Z,12Z,15Z)) (SMP25150); De Novo Triacylglycerol Biosynthesis TG(22:2(13Z,16Z)/22:4(7Z,10Z,13Z,16Z)/18:4(6Z,9Z,12Z,15Z)) (SMP25151); De Novo Triacylglycerol Biosynthesis TG(22:2(13Z,16Z)/22:4(7Z,10Z,13Z,16Z)/20:4(8Z,11Z,14Z,17Z)) (SMP25152); De Novo Triacylglycerol Biosynthesis TG(22:2(13Z,16Z)/22:4(7Z,10Z,13Z,16Z)/20:5(5Z,8Z,11Z,14Z,17Z)) (SMP25153); De Novo Triacylglycerol Biosynthesis TG(22:2(13Z,16Z)/22:4(7Z,10Z,13Z,16Z)/22:2(13Z,16Z)) (SMP25147); De Novo Triacylglycerol Biosynthesis TG(22:2(13Z,16Z)/22:4(7Z,10Z,13Z,16Z)/22:4(7Z,10Z,13Z,16Z)) (SMP25148); De Novo Triacylglycerol Biosynthesis TG(22:2(13Z,16Z)/22:4(7Z,10Z,13Z,16Z)/22:5(4Z,7Z,10Z,13Z,16Z)) (SMP25149); De Novo Triacylglycerol Biosynthesis TG(22:2(13Z,16Z)/22:4(7Z,10Z,13Z,16Z)/22:5(7Z,10Z,13Z,16Z,19Z)) (SMP25154); De Novo Triacylglycerol Biosynthesis TG(22:2(13Z,16Z)/22:4(7Z,10Z,13Z,16Z)/22:6(4Z,7Z,10Z,13Z,16Z,19Z)) (SMP25155); De Novo Triacylglycerol Biosynthesis TG(22:2(13Z,16Z)/22:5(4Z,7Z,10Z,13Z,16Z)/18:3(9Z,12Z,15Z)) (SMP25159); De Novo Triacylglycerol Biosynthesis TG(22:2(13Z,16Z)/22:5(4Z,7Z,10Z,13Z,16Z)/18:4(6Z,9Z,12Z,15Z)) (SMP25160); De Novo Triacylglycerol Biosynthesis TG(22:2(13Z,16Z)/22:5(4Z,7Z,10Z,13Z,16Z)/20:4(8Z,11Z,14Z,17Z)) (SMP25161); De Novo Triacylglycerol Biosynthesis TG(22:2(13Z,16Z)/22:5(4Z,7Z,10Z,13Z,16Z)/20:5(5Z,8Z,11Z,14Z,17Z)) (SMP25162); De Novo Triacylglycerol Biosynthesis TG(22:2(13Z,16Z)/22:5(4Z,7Z,10Z,13Z,16Z)/22:2(13Z,16Z)) (SMP25156); De Novo Triacylglycerol Biosynthesis TG(22:2(13Z,16Z)/22:5(4Z,7Z,10Z,13Z,16Z)/22:4(7Z,10Z,13Z,16Z)) (SMP25157); De Novo Triacylglycerol Biosynthesis TG(22:2(13Z,16Z)/22:5(4Z,7Z,10Z,13Z,16Z)/22:5(4Z,7Z,10Z,13Z,16Z)) (SMP25158); De Novo Triacylglycerol Biosynthesis TG(22:2(13Z,16Z)/22:5(4Z,7Z,10Z,13Z,16Z)/22:5(7Z,10Z,13Z,16Z,19Z)) (SMP25163); De Novo Triacylglycerol Biosynthesis TG(22:2(13Z,16Z)/22:5(4Z,7Z,10Z,13Z,16Z)/22:6(4Z,7Z,10Z,13Z,16Z,19Z)) (SMP25164); De Novo Triacylglycerol Biosynthesis TG(22:2(13Z,16Z)/22:5(7Z,10Z,13Z,16Z,19Z)/18:3(9Z,12Z,15Z)) (SMP25204); De Novo Triacylglycerol Biosynthesis TG(22:2(13Z,16Z)/22:5(7Z,10Z,13Z,16Z,19Z)/18:4(6Z,9Z,12Z,15Z)) (SMP25205); De Novo Triacylglycerol Biosynthesis TG(22:2(13Z,16Z)/22:5(7Z,10Z,13Z,16Z,19Z)/20:4(8Z,11Z,14Z,17Z)) (SMP25206); De Novo Triacylglycerol Biosynthesis TG(22:2(13Z,16Z)/22:5(7Z,10Z,13Z,16Z,19Z)/20:5(5Z,8Z,11Z,14Z,17Z)) (SMP25207); De Novo Triacylglycerol Biosynthesis TG(22:2(13Z,16Z)/22:5(7Z,10Z,13Z,16Z,19Z)/22:2(13Z,16Z)) (SMP25201); De Novo Triacylglycerol Biosynthesis TG(22:2(13Z,16Z)/22:5(7Z,10Z,13Z,16Z,19Z)/22:4(7Z,10Z,13Z,16Z)) (SMP25202); De Novo Triacylglycerol Biosynthesis TG(22:2(13Z,16Z)/22:5(7Z,10Z,13Z,16Z,19Z)/22:5(4Z,7Z,10Z,13Z,16Z)) (SMP25203); De Novo Triacylglycerol Biosynthesis TG(22:2(13Z,16Z)/22:5(7Z,10Z,13Z,16Z,19Z)/22:5(7Z,10Z,13Z,16Z,19Z)) (SMP25208); De Novo Triacylglycerol Biosynthesis TG(22:2(13Z,16Z)/22:5(7Z,10Z,13Z,16Z,19Z)/22:6(4Z,7Z,10Z,13Z,16Z,19Z)) (SMP25209); De Novo Triacylglycerol Biosynthesis TG(22:2(13Z,16Z)/22:6(4Z,7Z,10Z,13Z,16Z,19Z)/18:3(9Z,12Z,15Z)) (SMP25213); De Novo Triacylglycerol Biosynthesis TG(22:2(13Z,16Z)/22:6(4Z,7Z,10Z,13Z,16Z,19Z)/18:4(6Z,9Z,12Z,15Z)) (SMP25214); De Novo Triacylglycerol Biosynthesis TG(22:2(13Z,16Z)/22:6(4Z,7Z,10Z,13Z,16Z,19Z)/20:4(8Z,11Z,14Z,17Z)) (SMP25215); De Novo Triacylglycerol Biosynthesis TG(22:2(13Z,16Z)/22:6(4Z,7Z,10Z,13Z,16Z,19Z)/20:5(5Z,8Z,11Z,14Z,17Z)) (SMP25216); De Novo Triacylglycerol Biosynthesis TG(22:2(13Z,16Z)/22:6(4Z,7Z,10Z,13Z,16Z,19Z)/22:2(13Z,16Z)) (SMP25210); De Novo Triacylglycerol Biosynthesis TG(22:2(13Z,16Z)/22:6(4Z,7Z,10Z,13Z,16Z,19Z)/22:4(7Z,10Z,13Z,16Z)) (SMP25211); De Novo Triacylglycerol Biosynthesis TG(22:2(13Z,16Z)/22:6(4Z,7Z,10Z,13Z,16Z,19Z)/22:5(4Z,7Z,10Z,13Z,16Z)) (SMP25212); De Novo Triacylglycerol Biosynthesis TG(22:2(13Z,16Z)/22:6(4Z,7Z,10Z,13Z,16Z,19Z)/22:5(7Z,10Z,13Z,16Z,19Z)) (SMP25217); De Novo Triacylglycerol Biosynthesis TG(22:2(13Z,16Z)/22:6(4Z,7Z,10Z,13Z,16Z,19Z)/22:6(4Z,7Z,10Z,13Z,16Z,19Z)) (SMP25218); De Novo Triacylglycerol Biosynthesis TG(22:2(13Z,16Z)/24:0/18:3(9Z,12Z,15Z)) (SMP25032); De Novo Triacylglycerol Biosynthesis TG(22:2(13Z,16Z)/24:0/18:4(6Z,9Z,12Z,15Z)) (SMP25033); De Novo Triacylglycerol Biosynthesis TG(22:2(13Z,16Z)/24:0/20:4(8Z,11Z,14Z,17Z)) (SMP25034); De Novo Triacylglycerol Biosynthesis TG(22:2(13Z,16Z)/24:0/20:5(5Z,8Z,11Z,14Z,17Z)) (SMP25035); De Novo Triacylglycerol Biosynthesis TG(22:2(13Z,16Z)/24:0/22:2(13Z,16Z)) (SMP25029); De Novo Triacylglycerol Biosynthesis TG(22:2(13Z,16Z)/24:0/22:4(7Z,10Z,13Z,16Z)) (SMP25030); De Novo Triacylglycerol Biosynthesis TG(22:2(13Z,16Z)/24:0/22:5(4Z,7Z,10Z,13Z,16Z)) (SMP25031); De Novo Triacylglycerol Biosynthesis TG(22:2(13Z,16Z)/24:0/22:5(7Z,10Z,13Z,16Z,19Z)) (SMP25036); De Novo Triacylglycerol Biosynthesis TG(22:2(13Z,16Z)/24:0/22:6(4Z,7Z,10Z,13Z,16Z,19Z)) (SMP25037); De Novo Triacylglycerol Biosynthesis TG(22:2(13Z,16Z)/24:1(15Z)/18:3(9Z,12Z,15Z)) (SMP25105); De Novo Triacylglycerol Biosynthesis TG(22:2(13Z,16Z)/24:1(15Z)/18:4(6Z,9Z,12Z,15Z)) (SMP25106); De Novo Triacylglycerol Biosynthesis TG(22:2(13Z,16Z)/24:1(15Z)/20:4(8Z,11Z,14Z,17Z)) (SMP25107); De Novo Triacylglycerol Biosynthesis TG(22:2(13Z,16Z)/24:1(15Z)/20:5(5Z,8Z,11Z,14Z,17Z)) (SMP25108); De Novo Triacylglycerol Biosynthesis TG(22:2(13Z,16Z)/24:1(15Z)/22:2(13Z,16Z)) (SMP25102); De Novo Triacylglycerol Biosynthesis TG(22:2(13Z,16Z)/24:1(15Z)/22:4(7Z,10Z,13Z,16Z)) (SMP25103); De Novo Triacylglycerol Biosynthesis TG(22:2(13Z,16Z)/24:1(15Z)/22:5(4Z,7Z,10Z,13Z,16Z)) (SMP25104); De Novo Triacylglycerol Biosynthesis TG(22:2(13Z,16Z)/24:1(15Z)/22:5(7Z,10Z,13Z,16Z,19Z)) (SMP25109); De Novo Triacylglycerol Biosynthesis TG(22:2(13Z,16Z)/24:1(15Z)/22:6(4Z,7Z,10Z,13Z,16Z,19Z)) (SMP25110); De Novo Triacylglycerol Biosynthesis TG(22:4(7Z,10Z,13Z,16Z)/14:0/18:3(9Z,12Z,15Z)) (SMP25221); De Novo Triacylglycerol Biosynthesis TG(22:4(7Z,10Z,13Z,16Z)/14:0/18:4(6Z,9Z,12Z,15Z)) (SMP25222); De Novo Triacylglycerol Biosynthesis TG(22:4(7Z,10Z,13Z,16Z)/14:0/20:4(8Z,11Z,14Z,17Z)) (SMP25223); De Novo Triacylglycerol Biosynthesis TG(22:4(7Z,10Z,13Z,16Z)/14:0/20:5(5Z,8Z,11Z,14Z,17Z)) (SMP25224); De Novo Triacylglycerol Biosynthesis TG(22:4(7Z,10Z,13Z,16Z)/14:0/22:4(7Z,10Z,13Z,16Z)) (SMP25219); De Novo Triacylglycerol Biosynthesis TG(22:4(7Z,10Z,13Z,16Z)/14:0/22:5(4Z,7Z,10Z,13Z,16Z)) (SMP25220); De Novo Triacylglycerol Biosynthesis TG(22:4(7Z,10Z,13Z,16Z)/14:0/22:5(7Z,10Z,13Z,16Z,19Z)) (SMP25225); De Novo Triacylglycerol Biosynthesis TG(22:4(7Z,10Z,13Z,16Z)/14:0/22:6(4Z,7Z,10Z,13Z,16Z,19Z)) (SMP25226); De Novo Triacylglycerol Biosynthesis TG(22:4(7Z,10Z,13Z,16Z)/14:1(9Z)/18:3(9Z,12Z,15Z)) (SMP25277); De Novo Triacylglycerol Biosynthesis TG(22:4(7Z,10Z,13Z,16Z)/14:1(9Z)/18:4(6Z,9Z,12Z,15Z)) (SMP25278); De Novo Triacylglycerol Biosynthesis TG(22:4(7Z,10Z,13Z,16Z)/14:1(9Z)/20:4(8Z,11Z,14Z,17Z)) (SMP25279); De Novo Triacylglycerol Biosynthesis TG(22:4(7Z,10Z,13Z,16Z)/14:1(9Z)/20:5(5Z,8Z,11Z,14Z,17Z)) (SMP25280); De Novo Triacylglycerol Biosynthesis TG(22:4(7Z,10Z,13Z,16Z)/14:1(9Z)/22:4(7Z,10Z,13Z,16Z)) (SMP25275); De Novo Triacylglycerol Biosynthesis TG(22:4(7Z,10Z,13Z,16Z)/14:1(9Z)/22:5(4Z,7Z,10Z,13Z,16Z)) (SMP25276); De Novo Triacylglycerol Biosynthesis TG(22:4(7Z,10Z,13Z,16Z)/14:1(9Z)/22:5(7Z,10Z,13Z,16Z,19Z)) (SMP25281); De Novo Triacylglycerol Biosynthesis TG(22:4(7Z,10Z,13Z,16Z)/14:1(9Z)/22:6(4Z,7Z,10Z,13Z,16Z,19Z)) (SMP25282); De Novo Triacylglycerol Biosynthesis TG(22:4(7Z,10Z,13Z,16Z)/15:0/18:3(9Z,12Z,15Z)) (SMP25229); De Novo Triacylglycerol Biosynthesis TG(22:4(7Z,10Z,13Z,16Z)/15:0/18:4(6Z,9Z,12Z,15Z)) (SMP25230); De Novo Triacylglycerol Biosynthesis TG(22:4(7Z,10Z,13Z,16Z)/15:0/20:4(8Z,11Z,14Z,17Z)) (SMP25231); De Novo Triacylglycerol Biosynthesis TG(22:4(7Z,10Z,13Z,16Z)/15:0/20:5(5Z,8Z,11Z,14Z,17Z)) (SMP25232); De Novo Triacylglycerol Biosynthesis TG(22:4(7Z,10Z,13Z,16Z)/15:0/22:4(7Z,10Z,13Z,16Z)) (SMP25227); De Novo Triacylglycerol Biosynthesis TG(22:4(7Z,10Z,13Z,16Z)/15:0/22:5(4Z,7Z,10Z,13Z,16Z)) (SMP25228); De Novo Triacylglycerol Biosynthesis TG(22:4(7Z,10Z,13Z,16Z)/15:0/22:5(7Z,10Z,13Z,16Z,19Z)) (SMP25233); De Novo Triacylglycerol Biosynthesis TG(22:4(7Z,10Z,13Z,16Z)/15:0/22:6(4Z,7Z,10Z,13Z,16Z,19Z)) (SMP25234); De Novo Triacylglycerol Biosynthesis TG(22:4(7Z,10Z,13Z,16Z)/16:0/18:3(9Z,12Z,15Z)) (SMP25237); De Novo Triacylglycerol Biosynthesis TG(22:4(7Z,10Z,13Z,16Z)/16:0/18:4(6Z,9Z,12Z,15Z)) (SMP25238); De Novo Triacylglycerol Biosynthesis TG(22:4(7Z,10Z,13Z,16Z)/16:0/20:4(8Z,11Z,14Z,17Z)) (SMP25239); De Novo Triacylglycerol Biosynthesis TG(22:4(7Z,10Z,13Z,16Z)/16:0/20:5(5Z,8Z,11Z,14Z,17Z)) (SMP25240); De Novo Triacylglycerol Biosynthesis TG(22:4(7Z,10Z,13Z,16Z)/16:0/22:4(7Z,10Z,13Z,16Z)) (SMP25235); De Novo Triacylglycerol Biosynthesis TG(22:4(7Z,10Z,13Z,16Z)/16:0/22:5(4Z,7Z,10Z,13Z,16Z)) (SMP25236); De Novo Triacylglycerol Biosynthesis TG(22:4(7Z,10Z,13Z,16Z)/16:0/22:5(7Z,10Z,13Z,16Z,19Z)) (SMP25241); De Novo Triacylglycerol Biosynthesis TG(22:4(7Z,10Z,13Z,16Z)/16:0/22:6(4Z,7Z,10Z,13Z,16Z,19Z)) (SMP25242); De Novo Triacylglycerol Biosynthesis TG(22:4(7Z,10Z,13Z,16Z)/16:1(9Z)/18:3(9Z,12Z,15Z)) (SMP25285); De Novo Triacylglycerol Biosynthesis TG(22:4(7Z,10Z,13Z,16Z)/16:1(9Z)/18:4(6Z,9Z,12Z,15Z)) (SMP25286); De Novo Triacylglycerol Biosynthesis TG(22:4(7Z,10Z,13Z,16Z)/16:1(9Z)/20:4(8Z,11Z,14Z,17Z)) (SMP25287); De Novo Triacylglycerol Biosynthesis TG(22:4(7Z,10Z,13Z,16Z)/16:1(9Z)/20:5(5Z,8Z,11Z,14Z,17Z)) (SMP25288); De Novo Triacylglycerol Biosynthesis TG(22:4(7Z,10Z,13Z,16Z)/16:1(9Z)/22:4(7Z,10Z,13Z,16Z)) (SMP25283); De Novo Triacylglycerol Biosynthesis TG(22:4(7Z,10Z,13Z,16Z)/16:1(9Z)/22:5(4Z,7Z,10Z,13Z,16Z)) (SMP25284); De Novo Triacylglycerol Biosynthesis TG(22:4(7Z,10Z,13Z,16Z)/16:1(9Z)/22:5(7Z,10Z,13Z,16Z,19Z)) (SMP25289); De Novo Triacylglycerol Biosynthesis TG(22:4(7Z,10Z,13Z,16Z)/16:1(9Z)/22:6(4Z,7Z,10Z,13Z,16Z,19Z)) (SMP25290); De Novo Triacylglycerol Biosynthesis TG(22:4(7Z,10Z,13Z,16Z)/18:0/18:3(9Z,12Z,15Z)) (SMP25245); De Novo Triacylglycerol Biosynthesis TG(22:4(7Z,10Z,13Z,16Z)/18:0/18:4(6Z,9Z,12Z,15Z)) (SMP25246); De Novo Triacylglycerol Biosynthesis TG(22:4(7Z,10Z,13Z,16Z)/18:0/20:4(8Z,11Z,14Z,17Z)) (SMP25247); De Novo Triacylglycerol Biosynthesis TG(22:4(7Z,10Z,13Z,16Z)/18:0/20:5(5Z,8Z,11Z,14Z,17Z)) (SMP25248); De Novo Triacylglycerol Biosynthesis TG(22:4(7Z,10Z,13Z,16Z)/18:0/22:4(7Z,10Z,13Z,16Z)) (SMP25243); De Novo Triacylglycerol Biosynthesis TG(22:4(7Z,10Z,13Z,16Z)/18:0/22:5(4Z,7Z,10Z,13Z,16Z)) (SMP25244); De Novo Triacylglycerol Biosynthesis TG(22:4(7Z,10Z,13Z,16Z)/18:0/22:5(7Z,10Z,13Z,16Z,19Z)) (SMP25249); De Novo Triacylglycerol Biosynthesis TG(22:4(7Z,10Z,13Z,16Z)/18:0/22:6(4Z,7Z,10Z,13Z,16Z,19Z)) (SMP25250); De Novo Triacylglycerol Biosynthesis TG(22:4(7Z,10Z,13Z,16Z)/18:1(11Z)/18:3(9Z,12Z,15Z)) (SMP25293); De Novo Triacylglycerol Biosynthesis TG(22:4(7Z,10Z,13Z,16Z)/18:1(11Z)/18:4(6Z,9Z,12Z,15Z)) (SMP25294); De Novo Triacylglycerol Biosynthesis TG(22:4(7Z,10Z,13Z,16Z)/18:1(11Z)/20:4(8Z,11Z,14Z,17Z)) (SMP25295); De Novo Triacylglycerol Biosynthesis TG(22:4(7Z,10Z,13Z,16Z)/18:1(11Z)/20:5(5Z,8Z,11Z,14Z,17Z)) (SMP25296); De Novo Triacylglycerol Biosynthesis TG(22:4(7Z,10Z,13Z,16Z)/18:1(11Z)/22:4(7Z,10Z,13Z,16Z)) (SMP25291); De Novo Triacylglycerol Biosynthesis TG(22:4(7Z,10Z,13Z,16Z)/18:1(11Z)/22:5(4Z,7Z,10Z,13Z,16Z)) (SMP25292); De Novo Triacylglycerol Biosynthesis TG(22:4(7Z,10Z,13Z,16Z)/18:1(11Z)/22:5(7Z,10Z,13Z,16Z,19Z)) (SMP25297); De Novo Triacylglycerol Biosynthesis TG(22:4(7Z,10Z,13Z,16Z)/18:1(11Z)/22:6(4Z,7Z,10Z,13Z,16Z,19Z)) (SMP25298); De Novo Triacylglycerol Biosynthesis TG(22:4(7Z,10Z,13Z,16Z)/18:1(9Z)/18:3(9Z,12Z,15Z)) (SMP25301); De Novo Triacylglycerol Biosynthesis TG(22:4(7Z,10Z,13Z,16Z)/18:1(9Z)/18:4(6Z,9Z,12Z,15Z)) (SMP25302); De Novo Triacylglycerol Biosynthesis TG(22:4(7Z,10Z,13Z,16Z)/18:1(9Z)/20:4(8Z,11Z,14Z,17Z)) (SMP25303); De Novo Triacylglycerol Biosynthesis TG(22:4(7Z,10Z,13Z,16Z)/18:1(9Z)/20:5(5Z,8Z,11Z,14Z,17Z)) (SMP25304); De Novo Triacylglycerol Biosynthesis TG(22:4(7Z,10Z,13Z,16Z)/18:1(9Z)/22:4(7Z,10Z,13Z,16Z)) (SMP25299); De Novo Triacylglycerol Biosynthesis TG(22:4(7Z,10Z,13Z,16Z)/18:1(9Z)/22:5(4Z,7Z,10Z,13Z,16Z)) (SMP25300); De Novo Triacylglycerol Biosynthesis TG(22:4(7Z,10Z,13Z,16Z)/18:1(9Z)/22:5(7Z,10Z,13Z,16Z,19Z)) (SMP25305); De Novo Triacylglycerol Biosynthesis TG(22:4(7Z,10Z,13Z,16Z)/18:1(9Z)/22:6(4Z,7Z,10Z,13Z,16Z,19Z)) (SMP25306); De Novo Triacylglycerol Biosynthesis TG(22:4(7Z,10Z,13Z,16Z)/18:2(9Z,12Z)/18:3(9Z,12Z,15Z)) (SMP25341); De Novo Triacylglycerol Biosynthesis TG(22:4(7Z,10Z,13Z,16Z)/18:2(9Z,12Z)/18:4(6Z,9Z,12Z,15Z)) (SMP25342); De Novo Triacylglycerol Biosynthesis TG(22:4(7Z,10Z,13Z,16Z)/18:2(9Z,12Z)/20:4(8Z,11Z,14Z,17Z)) (SMP25343); De Novo Triacylglycerol Biosynthesis TG(22:4(7Z,10Z,13Z,16Z)/18:2(9Z,12Z)/20:5(5Z,8Z,11Z,14Z,17Z)) (SMP25344); De Novo Triacylglycerol Biosynthesis TG(22:4(7Z,10Z,13Z,16Z)/18:2(9Z,12Z)/22:4(7Z,10Z,13Z,16Z)) (SMP25339); De Novo Triacylglycerol Biosynthesis TG(22:4(7Z,10Z,13Z,16Z)/18:2(9Z,12Z)/22:5(4Z,7Z,10Z,13Z,16Z)) (SMP25340); De Novo Triacylglycerol Biosynthesis TG(22:4(7Z,10Z,13Z,16Z)/18:2(9Z,12Z)/22:5(7Z,10Z,13Z,16Z,19Z)) (SMP25345); De Novo Triacylglycerol Biosynthesis TG(22:4(7Z,10Z,13Z,16Z)/18:2(9Z,12Z)/22:6(4Z,7Z,10Z,13Z,16Z,19Z)) (SMP25346); De Novo Triacylglycerol Biosynthesis TG(22:4(7Z,10Z,13Z,16Z)/18:3(6Z,9Z,12Z)/18:3(9Z,12Z,15Z)) (SMP25349); De Novo Triacylglycerol Biosynthesis TG(22:4(7Z,10Z,13Z,16Z)/18:3(6Z,9Z,12Z)/18:4(6Z,9Z,12Z,15Z)) (SMP25350); De Novo Triacylglycerol Biosynthesis TG(22:4(7Z,10Z,13Z,16Z)/18:3(6Z,9Z,12Z)/20:4(8Z,11Z,14Z,17Z)) (SMP25351); De Novo Triacylglycerol Biosynthesis TG(22:4(7Z,10Z,13Z,16Z)/18:3(6Z,9Z,12Z)/20:5(5Z,8Z,11Z,14Z,17Z)) (SMP25352); De Novo Triacylglycerol Biosynthesis TG(22:4(7Z,10Z,13Z,16Z)/18:3(6Z,9Z,12Z)/22:4(7Z,10Z,13Z,16Z)) (SMP25347); De Novo Triacylglycerol Biosynthesis TG(22:4(7Z,10Z,13Z,16Z)/18:3(6Z,9Z,12Z)/22:5(4Z,7Z,10Z,13Z,16Z)) (SMP25348); De Novo Triacylglycerol Biosynthesis TG(22:4(7Z,10Z,13Z,16Z)/18:3(6Z,9Z,12Z)/22:5(7Z,10Z,13Z,16Z,19Z)) (SMP25353); De Novo Triacylglycerol Biosynthesis TG(22:4(7Z,10Z,13Z,16Z)/18:3(6Z,9Z,12Z)/22:6(4Z,7Z,10Z,13Z,16Z,19Z)) (SMP25354); De Novo Triacylglycerol Biosynthesis TG(22:4(7Z,10Z,13Z,16Z)/18:3(9Z,12Z,15Z)/18:3(9Z,12Z,15Z)) (SMP25390); De Novo Triacylglycerol Biosynthesis TG(22:4(7Z,10Z,13Z,16Z)/18:3(9Z,12Z,15Z)/18:4(6Z,9Z,12Z,15Z)) (SMP25391); De Novo Triacylglycerol Biosynthesis TG(22:4(7Z,10Z,13Z,16Z)/18:3(9Z,12Z,15Z)/20:4(8Z,11Z,14Z,17Z)) (SMP25392); De Novo Triacylglycerol Biosynthesis TG(22:4(7Z,10Z,13Z,16Z)/18:3(9Z,12Z,15Z)/20:5(5Z,8Z,11Z,14Z,17Z)) (SMP25393); De Novo Triacylglycerol Biosynthesis TG(22:4(7Z,10Z,13Z,16Z)/18:3(9Z,12Z,15Z)/22:4(7Z,10Z,13Z,16Z)) (SMP25388); De Novo Triacylglycerol Biosynthesis TG(22:4(7Z,10Z,13Z,16Z)/18:3(9Z,12Z,15Z)/22:5(4Z,7Z,10Z,13Z,16Z)) (SMP25389); De Novo Triacylglycerol Biosynthesis TG(22:4(7Z,10Z,13Z,16Z)/18:3(9Z,12Z,15Z)/22:5(7Z,10Z,13Z,16Z,19Z)) (SMP25394); De Novo Triacylglycerol Biosynthesis TG(22:4(7Z,10Z,13Z,16Z)/18:3(9Z,12Z,15Z)/22:6(4Z,7Z,10Z,13Z,16Z,19Z)) (SMP25395); De Novo Triacylglycerol Biosynthesis TG(22:4(7Z,10Z,13Z,16Z)/18:4(6Z,9Z,12Z,15Z)/18:3(9Z,12Z,15Z)) (SMP25398); De Novo Triacylglycerol Biosynthesis TG(22:4(7Z,10Z,13Z,16Z)/18:4(6Z,9Z,12Z,15Z)/18:4(6Z,9Z,12Z,15Z)) (SMP25399); De Novo Triacylglycerol Biosynthesis TG(22:4(7Z,10Z,13Z,16Z)/18:4(6Z,9Z,12Z,15Z)/20:4(8Z,11Z,14Z,17Z)) (SMP25400); De Novo Triacylglycerol Biosynthesis TG(22:4(7Z,10Z,13Z,16Z)/18:4(6Z,9Z,12Z,15Z)/20:5(5Z,8Z,11Z,14Z,17Z)) (SMP25401); De Novo Triacylglycerol Biosynthesis TG(22:4(7Z,10Z,13Z,16Z)/18:4(6Z,9Z,12Z,15Z)/22:4(7Z,10Z,13Z,16Z)) (SMP25396); De Novo Triacylglycerol Biosynthesis TG(22:4(7Z,10Z,13Z,16Z)/18:4(6Z,9Z,12Z,15Z)/22:5(4Z,7Z,10Z,13Z,16Z)) (SMP25397); De Novo Triacylglycerol Biosynthesis TG(22:4(7Z,10Z,13Z,16Z)/18:4(6Z,9Z,12Z,15Z)/22:5(7Z,10Z,13Z,16Z,19Z)) (SMP25402); De Novo Triacylglycerol Biosynthesis TG(22:4(7Z,10Z,13Z,16Z)/18:4(6Z,9Z,12Z,15Z)/22:6(4Z,7Z,10Z,13Z,16Z,19Z)) (SMP25403); De Novo Triacylglycerol Biosynthesis TG(22:4(7Z,10Z,13Z,16Z)/20:0/18:3(9Z,12Z,15Z)) (SMP25253); De Novo Triacylglycerol Biosynthesis TG(22:4(7Z,10Z,13Z,16Z)/20:0/18:4(6Z,9Z,12Z,15Z)) (SMP25254); De Novo Triacylglycerol Biosynthesis TG(22:4(7Z,10Z,13Z,16Z)/20:0/20:4(8Z,11Z,14Z,17Z)) (SMP25255); De Novo Triacylglycerol Biosynthesis TG(22:4(7Z,10Z,13Z,16Z)/20:0/20:5(5Z,8Z,11Z,14Z,17Z)) (SMP25256); De Novo Triacylglycerol Biosynthesis TG(22:4(7Z,10Z,13Z,16Z)/20:0/22:4(7Z,10Z,13Z,16Z)) (SMP25251); De Novo Triacylglycerol Biosynthesis TG(22:4(7Z,10Z,13Z,16Z)/20:0/22:5(4Z,7Z,10Z,13Z,16Z)) (SMP25252); De Novo Triacylglycerol Biosynthesis TG(22:4(7Z,10Z,13Z,16Z)/20:0/22:5(7Z,10Z,13Z,16Z,19Z)) (SMP25257); De Novo Triacylglycerol Biosynthesis TG(22:4(7Z,10Z,13Z,16Z)/20:0/22:6(4Z,7Z,10Z,13Z,16Z,19Z)) (SMP25258); De Novo Triacylglycerol Biosynthesis TG(22:4(7Z,10Z,13Z,16Z)/20:1(11Z)/18:3(9Z,12Z,15Z)) (SMP25309); De Novo Triacylglycerol Biosynthesis TG(22:4(7Z,10Z,13Z,16Z)/20:1(11Z)/18:4(6Z,9Z,12Z,15Z)) (SMP25310); De Novo Triacylglycerol Biosynthesis TG(22:4(7Z,10Z,13Z,16Z)/20:1(11Z)/20:4(8Z,11Z,14Z,17Z)) (SMP25311); De Novo Triacylglycerol Biosynthesis TG(22:4(7Z,10Z,13Z,16Z)/20:1(11Z)/20:5(5Z,8Z,11Z,14Z,17Z)) (SMP25312); De Novo Triacylglycerol Biosynthesis TG(22:4(7Z,10Z,13Z,16Z)/20:1(11Z)/22:4(7Z,10Z,13Z,16Z)) (SMP25307); De Novo Triacylglycerol Biosynthesis TG(22:4(7Z,10Z,13Z,16Z)/20:1(11Z)/22:5(4Z,7Z,10Z,13Z,16Z)) (SMP25308); De Novo Triacylglycerol Biosynthesis TG(22:4(7Z,10Z,13Z,16Z)/20:1(11Z)/22:5(7Z,10Z,13Z,16Z,19Z)) (SMP25313); De Novo Triacylglycerol Biosynthesis TG(22:4(7Z,10Z,13Z,16Z)/20:1(11Z)/22:6(4Z,7Z,10Z,13Z,16Z,19Z)) (SMP25314); De Novo Triacylglycerol Biosynthesis TG(22:4(7Z,10Z,13Z,16Z)/20:2(11Z,14Z)/18:3(9Z,12Z,15Z)) (SMP36931); De Novo Triacylglycerol Biosynthesis TG(22:4(7Z,10Z,13Z,16Z)/20:2(11Z,14Z)/18:4(6Z,9Z,12Z,15Z)) (SMP36932); De Novo Triacylglycerol Biosynthesis TG(22:4(7Z,10Z,13Z,16Z)/20:2(11Z,14Z)/20:4(8Z,11Z,14Z,17Z)) (SMP36933); De Novo Triacylglycerol Biosynthesis TG(22:4(7Z,10Z,13Z,16Z)/20:2(11Z,14Z)/20:5(5Z,8Z,11Z,14Z,17Z)) (SMP36934); De Novo Triacylglycerol Biosynthesis TG(22:4(7Z,10Z,13Z,16Z)/20:2(11Z,14Z)/22:4(7Z,10Z,13Z,16Z)) (SMP36935); De Novo Triacylglycerol Biosynthesis TG(22:4(7Z,10Z,13Z,16Z)/20:2(11Z,14Z)/22:5(4Z,7Z,10Z,13Z,16Z)) (SMP36936); De Novo Triacylglycerol Biosynthesis TG(22:4(7Z,10Z,13Z,16Z)/20:2(11Z,14Z)/22:5(7Z,10Z,13Z,16Z,19Z)) (SMP36937); De Novo Triacylglycerol Biosynthesis TG(22:4(7Z,10Z,13Z,16Z)/20:2(11Z,14Z)/22:6(4Z,7Z,10Z,13Z,16Z,19Z)) (SMP36938); De Novo Triacylglycerol Biosynthesis TG(22:4(7Z,10Z,13Z,16Z)/20:3(5Z,8Z,11Z)/18:3(9Z,12Z,15Z)) (SMP25317); De Novo Triacylglycerol Biosynthesis TG(22:4(7Z,10Z,13Z,16Z)/20:3(5Z,8Z,11Z)/18:4(6Z,9Z,12Z,15Z)) (SMP25318); De Novo Triacylglycerol Biosynthesis TG(22:4(7Z,10Z,13Z,16Z)/20:3(5Z,8Z,11Z)/20:4(8Z,11Z,14Z,17Z)) (SMP25319); De Novo Triacylglycerol Biosynthesis TG(22:4(7Z,10Z,13Z,16Z)/20:3(5Z,8Z,11Z)/20:5(5Z,8Z,11Z,14Z,17Z)) (SMP25320); De Novo Triacylglycerol Biosynthesis TG(22:4(7Z,10Z,13Z,16Z)/20:3(5Z,8Z,11Z)/22:4(7Z,10Z,13Z,16Z)) (SMP25315); De Novo Triacylglycerol Biosynthesis TG(22:4(7Z,10Z,13Z,16Z)/20:3(5Z,8Z,11Z)/22:5(4Z,7Z,10Z,13Z,16Z)) (SMP25316); De Novo Triacylglycerol Biosynthesis TG(22:4(7Z,10Z,13Z,16Z)/20:3(5Z,8Z,11Z)/22:5(7Z,10Z,13Z,16Z,19Z)) (SMP25321); De Novo Triacylglycerol Biosynthesis TG(22:4(7Z,10Z,13Z,16Z)/20:3(5Z,8Z,11Z)/22:6(4Z,7Z,10Z,13Z,16Z,19Z)) (SMP25322); De Novo Triacylglycerol Biosynthesis TG(22:4(7Z,10Z,13Z,16Z)/20:3(8Z,11Z,14Z)/18:3(9Z,12Z,15Z)) (SMP36939); De Novo Triacylglycerol Biosynthesis TG(22:4(7Z,10Z,13Z,16Z)/20:3(8Z,11Z,14Z)/18:4(6Z,9Z,12Z,15Z)) (SMP36940); De Novo Triacylglycerol Biosynthesis TG(22:4(7Z,10Z,13Z,16Z)/20:3(8Z,11Z,14Z)/20:4(8Z,11Z,14Z,17Z)) (SMP36941); De Novo Triacylglycerol Biosynthesis TG(22:4(7Z,10Z,13Z,16Z)/20:3(8Z,11Z,14Z)/20:5(5Z,8Z,11Z,14Z,17Z)) (SMP36942)